A KEGG organism pathway
Organism: Sinorhizobium sp. CCBAU 05631 (Prokaryotes > Bacteria > Alphaproteobacteria > Sinorhizobium) (part 3 of 3)
The steps and any description are KEGG's general ones. This genome's genes are matched to them by orthology.

Further reactions:
  N-Methylputrescine <=> 1-Methylpyrrolinium. N-Methylputrescine + Oxygen + H+ <=> 1-Methylpyrrolinium + Hydrogen peroxide + Ammonia (R04027, EC 1.4.3.21). Catalysed by primary-amine oxidase: SS05631_c26790.
  L-Ornithine <=> L-Proline. L-Ornithine <=> L-Proline + Ammonia (R00671, EC 4.3.1.12). Catalysed by ornithine cyclodeaminase: SS05631_b54920.
  sn-Glycerol 3-phosphate <=> Glycerone phosphate. sn-Glycerol 3-phosphate + NAD+ <=> Glycerone phosphate + NADH + H+ (R00842, EC 1.1.1.94). Catalysed by glycerol-3-phosphate dehydrogenase (NAD(P)+): SS05631_c35140.
  sn-Glycerol 3-phosphate <=> Glycerone phosphate. sn-Glycerol 3-phosphate + NADP+ <=> Glycerone phosphate + NADPH + H+ (R00844, EC 1.1.1.94). Catalysed by glycerol-3-phosphate dehydrogenase (NAD(P)+): SS05631_c35140.
  sn-Glycerol 3-phosphate <=> Glycerone phosphate. sn-Glycerol 3-phosphate + FAD <=> Glycerone phosphate + FADH2 (R00848, EC 1.1.5.3). Catalysed by glycerol-3-phosphate dehydrogenase: SS05631_c28950, SS05631_c34610.
  sn-Glycerol 3-phosphate <=> 1-Acyl-sn-glycerol 3-phosphate. Acyl phosphate + sn-Glycerol 3-phosphate <=> 1-Acyl-sn-glycerol 3-phosphate + Orthophosphate (R12241, EC 2.3.1.275). Catalysed by acyl phosphate:glycerol-3-phosphate acyltransferase: SS05631_c10620.
  D-Ribulose 5-phosphate <=> D-Xylulose 5-phosphate (R01529, EC 5.1.3.1). Catalysed by ribulose-phosphate 3-epimerase: SS05631_c15940.
  2-Polyprenyl-6-methoxyphenol <=> 2-Polyprenyl-6-methoxy-1,4-benzoquinone. 2-Polyprenyl-6-methoxyphenol + Oxygen <=> 2-Polyprenyl-6-methoxy-1,4-benzoquinone + H2O (R08773, EC 1.14.13.-). Catalysed by 2-octaprenyl-6-methoxyphenol hydroxylase: SS05631_c14450, SS05631_c36100.
  2-Polyprenyl-6-methoxy-1,4-benzoquinone <=> 2-Polyprenyl-3-methyl-6-methoxy-1,4-benzoquinone. 2-Polyprenyl-6-methoxy-1,4-benzoquinone + S-Adenosyl-L-methionine <=> 2-Polyprenyl-3-methyl-6-methoxy-1,4-benzoquinone + S-Adenosyl-L-homocysteine (R08774). Catalysed by demethylmenaquinone methyltransferase / 2-methoxy-6-polyprenyl-1,4-benzoquinol methylase: SS05631_c41550.
  D-Fructose 1,6-bisphosphate <=> Glycerone phosphate + D-Glyceraldehyde 3-phosphate (R01068, EC 4.1.2.13). Catalysed by fructose-bisphosphate aldolase, class I: SS05631_c32180; fructose-bisphosphate aldolase, class II: SS05631_b58230.
  D-Glyceraldehyde 3-phosphate <=> Glycerone phosphate (R01015, EC 5.3.1.1). Catalysed by triosephosphate isomerase (TIM): SS05631_c12180.
  D-Glyceraldehyde 3-phosphate <=> 3-Phospho-D-glyceroyl phosphate. D-Glyceraldehyde 3-phosphate + Orthophosphate + NAD+ <=> 3-Phospho-D-glyceroyl phosphate + NADH + H+ (R01061, EC 1.2.1.12). Catalysed by glyceraldehyde 3-phosphate dehydrogenase (phosphorylating): SS05631_c32150.
  D-Glyceraldehyde 3-phosphate + D-Fructose 6-phosphate <=> D-Erythrose 4-phosphate + D-Xylulose 5-phosphate. D-Fructose 6-phosphate + D-Glyceraldehyde 3-phosphate <=> D-Erythrose 4-phosphate + D-Xylulose 5-phosphate (R01067, EC 2.2.1.1). Catalysed by transketolase: SS05631_a42480, SS05631_a42490, SS05631_a48140, SS05631_a48150, SS05631_b52020, SS05631_b52030, SS05631_c32140.
  D-Glyceraldehyde 3-phosphate + Sedoheptulose 7-phosphate <=> D-Xylulose 5-phosphate + D-Ribose 5-phosphate. Sedoheptulose 7-phosphate + D-Glyceraldehyde 3-phosphate <=> D-Ribose 5-phosphate + D-Xylulose 5-phosphate (R01641, EC 2.2.1.1). Catalysed by transketolase: SS05631_a42480, SS05631_a42490, SS05631_a48140, SS05631_a48150, SS05631_b52020, SS05631_b52030, SS05631_c32140.
  D-Ribose 5-phosphate <=> 5-Phospho-alpha-D-ribose 1-diphosphate. ATP + D-Ribose 5-phosphate <=> AMP + 5-Phospho-alpha-D-ribose 1-diphosphate (R01049, EC 2.7.6.1). Catalysed by ribose-phosphate pyrophosphokinase: SS05631_c24180.
  D-Ribose 5-phosphate <=> D-Ribulose 5-phosphate (R01056, EC 5.3.1.6). Catalysed by ribose 5-phosphate isomerase A: SS05631_c18600.
  D-Glyceraldehyde 3-phosphate + Sedoheptulose 7-phosphate <=> D-Erythrose 4-phosphate + D-Fructose 6-phosphate. Sedoheptulose 7-phosphate + D-Glyceraldehyde 3-phosphate <=> D-Erythrose 4-phosphate + D-Fructose 6-phosphate (R08575, EC 2.2.1.2). Catalysed by transaldolase: SS05631_c30250, SS05631_c34850.
  D-Fructose 6-phosphate <=> D-Fructose 1,6-bisphosphate. Diphosphate + D-Fructose 6-phosphate <=> Orthophosphate + D-Fructose 1,6-bisphosphate (R00764, EC 2.7.1.90). Catalysed by diphosphate-dependent phosphofructokinase: SS05631_c22640.
  2-Oxoadipate <=> Glutaryl-CoA. 2-Oxoadipate + CoA + NAD+ <=> Glutaryl-CoA + CO2 + NADH + H+ (R01933, EC 1.2.1.-). Catalysed by dihydrolipoyl dehydrogenase: SS05631_c12310, SS05631_c27940, SS05631_c34910; 2-oxoglutarate dehydrogenase E2 component (dihydrolipoamide succinyltransferase): SS05631_b60480, SS05631_c34950.
  Glutaryl-CoA <=> Crotonoyl-CoA. Glutaryl-CoA + Electron-transferring flavoprotein <=> Crotonoyl-CoA + Reduced electron-transferring flavoprotein + CO2 (R02488, EC 1.3.8.6). Catalysed by glutaryl-CoA dehydrogenase: SS05631_b58340.
  Indole <=> L-Tryptophan. L-Serine + Indole <=> L-Tryptophan + H2O (R00674, EC 4.2.1.20). Catalysed by tryptophan synthase alpha chain: SS05631_c38010; tryptophan synthase beta chain: SS05631_c38000.
  L-Arginine <=> Urea + L-Ornithine. L-Arginine + H2O <=> L-Ornithine + Urea (R00551, EC 3.5.3.1). Catalysed by arginase: SS05631_c34490.
  L-Arginine <=> L-Citrulline. L-Arginine + H2O <=> L-Citrulline + Ammonia (R00552, EC 3.5.3.6). Catalysed by arginine deiminase: SS05631_b63750.
  Agmatine <=> Putrescine. Agmatine + H2O <=> Putrescine + Urea (R01157, EC 3.5.3.11). Catalysed by agmatinase: SS05631_c09880.
  Propanoyl-CoA <=> (S)-Methylmalonyl-CoA. ATP + Propanoyl-CoA + HCO3- <=> ADP + Orthophosphate + (S)-Methylmalonyl-CoA (R01859, EC 6.4.1.3). Catalysed by propionyl-CoA carboxylase alpha subunit: SS05631_b53750; propionyl-CoA carboxylase beta subunit: SS05631_b53770.
  Prephenate <=> 3-(4-Hydroxyphenyl)pyruvate. Prephenate + NAD+ <=> 3-(4-Hydroxyphenyl)pyruvate + CO2 + NADH + H+ (R01728, EC 1.3.1.12). Catalysed by cyclohexadieny/prephenate dehydrogenase: SS05631_c30730.
  Isocitrate <=> Oxalosuccinate. Isocitrate + NADP+ <=> Oxalosuccinate + NADPH + H+ (R01899, EC 1.1.1.42). Catalysed by isocitrate dehydrogenase: SS05631_c18020.
  Oxalosuccinate <=> 2-Oxoglutarate. Oxalosuccinate <=> 2-Oxoglutarate + CO2 (R00268, EC 1.1.1.42). Catalysed by isocitrate dehydrogenase: SS05631_c18020.
  (S)-Malate <=> Fumarate. (S)-Malate <=> Fumarate + H2O (R01082, EC 4.2.1.2). Catalysed by fumarate hydratase, class II: SS05631_c18640.
  D-Glucose 1-phosphate <=> alpha-D-Glucose 6-phosphate (R00959, EC 5.4.2.2). Catalysed by phosphoglucomutase: SS05631_c33250; phosphomannomutase / phosphoglucomutase: SS05631_b58000, SS05631_c13920.
  alpha-D-Glucose 6-phosphate <=> beta-D-Glucose 6-phosphate (R02739, EC 5.3.1.9). Catalysed by glucose-6-phosphate isomerase: SS05631_c01190; glucose-6-phosphate isomerase, archaeal: SS05631_a42720.
  beta-D-Glucose 6-phosphate <=> D-Glucono-1,5-lactone 6-phosphate. beta-D-Glucose 6-phosphate + NADP+ <=> D-Glucono-1,5-lactone 6-phosphate + NADPH + H+ (R02736, EC 1.1.1.363, 1.1.1.49). Catalysed by glucose-6-phosphate 1-dehydrogenase: SS05631_c03660.
  D-Glucono-1,5-lactone 6-phosphate <=> 6-Phospho-D-gluconate. D-Glucono-1,5-lactone 6-phosphate + H2O <=> 6-Phospho-D-gluconate (R02035, EC 3.1.1.31). Catalysed by 6-phosphogluconolactonase: SS05631_c03650.
  6-Phospho-D-gluconate <=> D-Ribulose 5-phosphate. 6-Phospho-D-gluconate + NADP+ <=> D-Ribulose 5-phosphate + CO2 + NADPH + H+ (R01528, EC 1.1.1.44). Catalysed by 6-phosphogluconate dehydrogenase: SS05631_c19650.
  6-Phospho-D-gluconate <=> D-Ribulose 5-phosphate. 6-Phospho-D-gluconate + NAD+ <=> D-Ribulose 5-phosphate + CO2 + NADH + H+ (R10221, EC 1.1.1.343). Catalysed by 6-phosphogluconate dehydrogenase: SS05631_c19650.
  beta-D-Glucose 6-phosphate <=> D-Glucono-1,5-lactone 6-phosphate. beta-D-Glucose 6-phosphate + NAD+ <=> D-Glucono-1,5-lactone 6-phosphate + NADH + H+ (R10907, EC 1.1.1.363). Catalysed by glucose-6-phosphate 1-dehydrogenase: SS05631_c03660.
  alpha-D-Glucose 6-phosphate <=> beta-D-Fructose 6-phosphate (R02740, EC 5.3.1.9). Catalysed by glucose-6-phosphate isomerase: SS05631_c01190; glucose-6-phosphate isomerase, archaeal: SS05631_a42720.
  alpha-D-Glucose 6-phosphate <=> D-Fructose 6-phosphate (R13199, EC 5.3.1.9). Catalysed by glucose-6-phosphate isomerase: SS05631_c01190; glucose-6-phosphate isomerase, archaeal: SS05631_a42720.
  D-Glucose 1-phosphate <=> D-Glucose 6-phosphate (R08639, EC 5.4.2.2). Catalysed by phosphoglucomutase: SS05631_c33250; phosphomannomutase / phosphoglucomutase: SS05631_b58000, SS05631_c13920.
  D-Glucose 6-phosphate <=> D-Glucose. ATP + D-Glucose <=> ADP + D-Glucose 6-phosphate (R00299, EC 2.7.1.2). Catalysed by glucokinase: SS05631_c39160.
  D-Glucono-1,5-lactone <=> D-Gluconic acid. D-Glucono-1,5-lactone + H2O <=> D-Gluconic acid (R01519, EC 3.1.1.17). Catalysed by gluconolactonase: SS05631_b52480, SS05631_b63520.
  D-Gluconic acid <=> 6-Phospho-D-gluconate. ATP + D-Gluconic acid <=> ADP + 6-Phospho-D-gluconate (R01737, EC 2.7.1.12). Catalysed by gluconokinase: SS05631_b63560.
  D-Glucose <=> D-Glucono-1,5-lactone. D-Glucose + Ubiquinone <=> D-Glucono-1,5-lactone + Ubiquinol (R06620, EC 1.1.5.2). Catalysed by quinoprotein glucose dehydrogenase: SS05631_c07150.
  D-Glucose 6-phosphate <=> D-Fructose 6-phosphate (R00771, EC 5.3.1.9). Catalysed by glucose-6-phosphate isomerase: SS05631_c01190; glucose-6-phosphate isomerase, archaeal: SS05631_a42720.
  D-Glucose 6-phosphate <=> 1D-myo-Inositol 3-phosphate (R07324, EC 5.5.1.4). Catalysed by myo-inositol-1-phosphate synthase: SS05631_c31310.
  1D-myo-Inositol 3-phosphate <=> myo-Inositol. 1D-myo-Inositol 3-phosphate + H2O <=> myo-Inositol + Orthophosphate (R01187, EC 3.1.3.25). Catalysed by myo-inositol-1(or 4)-monophosphatase: SS05631_a42240, SS05631_a43650, SS05631_c05130, SS05631_c32330.
  myo-Inositol <=> 2,4,6/3,5-Pentahydroxycyclohexanone. myo-Inositol + NAD+ <=> 2,4,6/3,5-Pentahydroxycyclohexanone + NADH + H+ (R01183, EC 1.1.1.18). Catalysed by myo-inositol 2-dehydrogenase / D-chiro-inositol 1-dehydrogenase: SS05631_b51790, SS05631_c25210.
  Starch <=> D-Glucose 1-phosphate. Starch + Orthophosphate <=> Amylose + D-Glucose 1-phosphate (R02111, EC 2.4.1.1). Catalysed by glycogen phosphorylase: SS05631_c33210.
  L-Homoserine <=> O-Succinyl-L-homoserine. Succinyl-CoA + L-Homoserine <=> CoA + O-Succinyl-L-homoserine (R01777, EC 2.3.1.46). Catalysed by homoserine O-succinyltransferase/O-acetyltransferase: SS05631_c36010.
  Succinate <=> Succinyl-CoA. ATP + Succinate + CoA <=> ADP + Orthophosphate + Succinyl-CoA (R00405, EC 6.2.1.5). Catalysed by succinyl-CoA synthetase alpha subunit: SS05631_c34970; succinyl-CoA synthetase beta subunit: SS05631_c34980.
  Succinate <=> Fumarate. Quinone + Succinate <=> Hydroquinone + Fumarate (R02164, EC 1.3.5.1). Catalysed by succinate dehydrogenase flavoprotein subunit: SS05631_c35070; succinate dehydrogenase iron-sulfur subunit: SS05631_c35060; succinate dehydrogenase cytochrome b subunit: SS05631_c35090; succinate dehydrogenase membrane anchor subunit: SS05631_c35080.
  L-Threonine <=> Glycine. L-Threonine <=> Glycine + Acetaldehyde (R00751, EC 4.1.2.48). Catalysed by threonine aldolase: SS05631_c28500, SS05631_c32790.
  L-Threonine <=> 2-Oxobutanoate. L-Threonine <=> 2-Oxobutanoate + Ammonia (R00996, EC 4.3.1.19). Catalysed by threonine dehydratase: SS05631_b62100, SS05631_c14880, SS05631_c28300, SS05631_c28490, SS05631_c28600.
  Penicillin <=> Penicilloic acid. Penicillin + H2O <=> Penicilloic acid (R06363, EC 3.5.2.6). Catalysed by beta-lactamase class A: SS05631_c07140.
  Fe-coproporphyrin III <=> Coproporphyrin III. Fe-coproporphyrin III + 2 H+ <=> Coproporphyrin III + Fe2+ (R11329, EC 4.99.1.9). Catalysed by protoporphyrin/coproporphyrin ferrochelatase: SS05631_c32600.
  Aminofructose 6-phosphate <=> Iminoerythrose 4-phosphate. Aminofructose 6-phosphate + D-Ribose 5-phosphate <=> Iminoerythrose 4-phosphate + Sedoheptulose 7-phosphate (R06590, EC 2.2.1.1). Catalysed by transketolase: SS05631_a42480, SS05631_a42490, SS05631_a48140, SS05631_a48150, SS05631_b52020, SS05631_b52030, SS05631_c32140.
  Cadaverine <=> 5-Aminopentanal. Cadaverine + H2O + Oxygen <=> 5-Aminopentanal + Ammonia + Hydrogen peroxide (R06740, EC 1.4.3.21). Catalysed by primary-amine oxidase: SS05631_c26790.
  AMP <=> ADP. ATP + AMP <=> 2 ADP (R00127, EC 2.7.4.3). Catalysed by adenylate kinase: SS05631_c11490.
  IMP <=> 1-(5'-Phosphoribosyl)-5-formamido-4-imidazolecarboxamide. IMP + H2O <=> 1-(5'-Phosphoribosyl)-5-formamido-4-imidazolecarboxamide (R01127, EC 3.5.4.10). Catalysed by phosphoribosylaminoimidazolecarboxamide formyltransferase / IMP cyclohydrolase: SS05631_c37450.
  IMP <=> Xanthosine 5'-phosphate. IMP + NAD+ + H2O <=> Xanthosine 5'-phosphate + NADH + H+ (R01130, EC 1.1.1.205). Catalysed by IMP dehydrogenase: SS05631_c04630.
  Xanthosine 5'-phosphate <=> Xanthine. Xanthosine 5'-phosphate + Diphosphate <=> Xanthine + 5-Phospho-alpha-D-ribose 1-diphosphate (R02142, EC 2.4.2.22, 2.4.2.8). Catalysed by hypoxanthine phosphoribosyltransferase: SS05631_c30630; xanthine phosphoribosyltransferase: SS05631_c14790.
  Xanthosine 5'-phosphate <=> Xanthosine. Xanthosine 5'-phosphate + H2O <=> Xanthosine + Orthophosphate (R02719, EC 3.1.3.5). Catalysed by 5'/3'-nucleotidase: SS05631_c13170; 5'-nucleotidase / UDP-sugar diphosphatase: SS05631_c32590.
  Xanthosine <=> Xanthine. Xanthosine + Orthophosphate <=> Xanthine + alpha-D-Ribose 1-phosphate (R02297, EC 2.4.2.1). Catalysed by purine-nucleoside phosphorylase: SS05631_c38870.
  Sulfate <=> Adenylyl sulfate. ATP + Sulfate <=> Diphosphate + Adenylyl sulfate (R00529, EC 2.7.7.4). Catalysed by bifunctional enzyme CysN/CysC: SS05631_b60020; sulfate adenylyltransferase subunit 1: SS05631_c06690; sulfate adenylyltransferase subunit 2: SS05631_b60030, SS05631_c06700.
  L-Asparagine <=> L-Aspartate. ATP + L-Aspartate + L-Glutamine + H2O <=> AMP + Diphosphate + L-Asparagine + L-Glutamate (R00578, EC 6.3.5.4). Catalysed by asparagine synthase (glutamine-hydrolysing): SS05631_b54610, SS05631_b60000.
  N-Acetylornithine <=> L-Ornithine. N-Acetylornithine + H2O <=> Acetate + L-Ornithine (R00669, EC 3.5.1.16). Catalysed by acetylornithine deacetylase: SS05631_a47190, SS05631_b61370.
  Ethanol <=> Acetaldehyde. Ethanol + NADP+ <=> Acetaldehyde + NADPH + H+ (R00746, EC 1.1.1.2). Catalysed by alcohol dehydrogenase (NADP+): SS05631_c31020.
  Ethanol <=> Acetaldehyde. Ethanol + NAD+ <=> Acetaldehyde + NADH + H+ (R00754, EC 1.1.1.1). Catalysed by S-(hydroxymethyl)glutathione dehydrogenase / alcohol dehydrogenase: SS05631_c04040, SS05631_c11660, SS05631_c38610; alcohol dehydrogenase, propanol-preferring: SS05631_a43920, SS05631_c04660, SS05631_c20840.
  5-Phosphoribosylamine <=> 5-Phospho-alpha-D-ribose 1-diphosphate. 5-Phosphoribosylamine + Diphosphate + L-Glutamate <=> L-Glutamine + 5-Phospho-alpha-D-ribose 1-diphosphate + H2O (R01072, EC 2.4.2.14). Catalysed by amidophosphoribosyltransferase: SS05631_c08570.
  L-Leucine <=> 4-Methyl-2-oxopentanoate. L-Leucine + 2-Oxoglutarate <=> 4-Methyl-2-oxopentanoate + L-Glutamate (R01090, EC 2.6.1.42). Catalysed by branched-chain amino acid aminotransferase: SS05631_c07030, SS05631_c39830.
  Butanoyl-CoA <=> Crotonoyl-CoA. Butanoyl-CoA + FAD <=> FADH2 + Crotonoyl-CoA (R01175, EC 1.3.8.7). Catalysed by acyl-CoA dehydrogenase: SS05631_c23080.
  alpha-D-Glucose <=> beta-D-Glucose (R01602, EC 5.1.3.3). Catalysed by aldose 1-epimerase: SS05631_c35990.
  beta-D-Glucose <=> beta-D-Glucose 6-phosphate. ATP + beta-D-Glucose <=> ADP + beta-D-Glucose 6-phosphate (R01600, EC 2.7.1.2). Catalysed by glucokinase: SS05631_c39160.
  Apo-[acyl-carrier protein] <=> Acyl-carrier protein. CoA + Apo-[acyl-carrier protein] <=> Adenosine 3',5'-bisphosphate + Acyl-carrier protein (R01625, EC 2.7.8.7). Catalysed by holo-[acyl-carrier protein] synthase: SS05631_c08050.
  alpha-D-Glucose <=> alpha-D-Glucose 6-phosphate. ATP + alpha-D-Glucose <=> ADP + alpha-D-Glucose 6-phosphate (R01786, EC 2.7.1.2). Catalysed by glucokinase: SS05631_c39160.
  (S)-3-Hydroxybutanoyl-CoA <=> Acetoacetyl-CoA. (S)-3-Hydroxybutanoyl-CoA + NAD+ <=> Acetoacetyl-CoA + NADH + H+ (R01975, EC 1.1.1.35). Catalysed by 3-hydroxyacyl-CoA dehydrogenase / enoyl-CoA hydratase / 3-hydroxybutyryl-CoA epimerase: SS05631_c01580.
  N-Acetylornithine <=> N-Acetyl-L-glutamate 5-semialdehyde. N-Acetylornithine + 2-Oxoglutarate <=> N-Acetyl-L-glutamate 5-semialdehyde + L-Glutamate (R02283, EC 2.6.1.11). Catalysed by acetylornithine/N-succinyldiaminopimelate aminotransferase: SS05631_c01390.
  Prunasin <=> Mandelonitrile. Prunasin + H2O <=> Mandelonitrile + D-Glucose (R02558, EC 3.2.1.21). Catalysed by beta-glucosidase: SS05631_c27470.
  (R,R)-Butane-2,3-diol <=> (R)-Acetoin. (R,R)-Butane-2,3-diol + NAD+ <=> (R)-Acetoin + NADH + H+ (R02946, EC 1.1.1.4). Catalysed by meso-butanediol dehydrogenase / (S,S)-butanediol dehydrogenase / diacetyl reductase: SS05631_b51990.
  Prunasin <=> Amygdalin. Prunasin + D-Glucose <=> Amygdalin + H2O (R02985, EC 3.2.1.21). Catalysed by beta-glucosidase: SS05631_c27470.
  (S)-3-Hydroxybutanoyl-CoA <=> Crotonoyl-CoA. (S)-3-Hydroxybutanoyl-CoA <=> Crotonoyl-CoA + H2O (R03026, EC 4.2.1.150, 4.2.1.17). Catalysed by enoyl-CoA hydratase: SS05631_c41570; short-chain-enoyl-CoA hydratase: SS05631_c37190; 3-hydroxyacyl-CoA dehydrogenase / enoyl-CoA hydratase / 3-hydroxybutyryl-CoA epimerase: SS05631_c01580.
  (S)-2-Methylbutanoyl-CoA <=> 2-Methylbut-2-enoyl-CoA. (S)-2-Methylbutanoyl-CoA + Acceptor <=> 2-Methylbut-2-enoyl-CoA + Reduced acceptor (R03172, EC 1.3.8.7). Catalysed by acyl-CoA dehydrogenase: SS05631_c23080.
  Links (S)-2-Methylbutanoyl-CoA and CoA. (S)-2-Methylbutanoyl-CoA + Enzyme N6-(dihydrolipoyl)lysine <=> CoA + [Dihydrolipoyllysine-residue (2-methylpropanoyl)transferase] S-(2-methylbutanoyl)dihydrolipoyllysine (R03174, EC 2.3.1.168). Catalysed by 2-oxoisovalerate dehydrogenase E2 component (dihydrolipoyl transacylase): SS05631_c27930.
  (S,S)-Butane-2,3-diol <=> (S)-Acetoin. (S,S)-Butane-2,3-diol + NAD+ <=> (S)-Acetoin + NADH + H+ (R03707, EC 1.1.1.76). Catalysed by meso-butanediol dehydrogenase / (S,S)-butanediol dehydrogenase / diacetyl reductase: SS05631_b51990.
  5-Phosphoribosylamine <=> 5'-Phosphoribosylglycinamide. ATP + 5-Phosphoribosylamine + Glycine <=> ADP + Orthophosphate + 5'-Phosphoribosylglycinamide (R04144, EC 6.3.4.13). Catalysed by phosphoribosylamine---glycine ligase: SS05631_c05650.
  5'-Phosphoribosylglycinamide <=> 5'-Phosphoribosyl-N-formylglycinamide. 10-Formyltetrahydrofolate + 5'-Phosphoribosylglycinamide <=> Tetrahydrofolate + 5'-Phosphoribosyl-N-formylglycinamide (R04325, EC 2.1.2.2). Catalysed by phosphoribosylglycinamide formyltransferase 1: SS05631_c09150.
  5'-Phosphoribosyl-N-formylglycinamide <=> 2-(Formamido)-N1-(5'-phosphoribosyl)acetamidine. ATP + 5'-Phosphoribosyl-N-formylglycinamide + L-Glutamine + H2O <=> ADP + Orthophosphate + 2-(Formamido)-N1-(5'-phosphoribosyl)acetamidine + L-Glutamate (R04463, EC 6.3.5.3). Catalysed by phosphoribosylformylglycinamidine synthase subunit PurS: SS05631_c17810; phosphoribosylformylglycinamidine synthase subunit PurQ / glutaminase: SS05631_c17820; phosphoribosylformylglycinamidine synthase subunit PurL: SS05631_c17880.
  2-(Formamido)-N1-(5'-phosphoribosyl)acetamidine <=> Aminoimidazole ribotide. ATP + 2-(Formamido)-N1-(5'-phosphoribosyl)acetamidine <=> ADP + Orthophosphate + Aminoimidazole ribotide (R04208, EC 6.3.3.1). Catalysed by phosphoribosylformylglycinamidine cyclo-ligase: SS05631_c09160.
  Aminoimidazole ribotide <=> 5-Carboxyamino-1-(5-phospho-D-ribosyl)imidazole. ATP + Aminoimidazole ribotide + HCO3- <=> ADP + Orthophosphate + 5-Carboxyamino-1-(5-phospho-D-ribosyl)imidazole (R07404, EC 6.3.4.18). Catalysed by 5-(carboxyamino)imidazole ribonucleotide synthase: SS05631_c32410.
  5-Carboxyamino-1-(5-phospho-D-ribosyl)imidazole <=> 1-(5-Phospho-D-ribosyl)-5-amino-4-imidazolecarboxylate (R07405, EC 5.4.99.18). Catalysed by 5-(carboxyamino)imidazole ribonucleotide mutase: SS05631_c32400.
  1-(5-Phospho-D-ribosyl)-5-amino-4-imidazolecarboxylate <=> 1-(5'-Phosphoribosyl)-5-amino-4-(N-succinocarboxamide)-imidazole. ATP + 1-(5-Phospho-D-ribosyl)-5-amino-4-imidazolecarboxylate + L-Aspartate <=> ADP + Orthophosphate + 1-(5'-Phosphoribosyl)-5-amino-4-(N-succinocarboxamide)-imidazole (R04591, EC 6.3.2.6). Catalysed by phosphoribosylaminoimidazole-succinocarboxamide synthase: SS05631_c17800.
  1-(5'-Phosphoribosyl)-5-amino-4-(N-succinocarboxamide)-imidazole <=> 1-(5'-Phosphoribosyl)-5-amino-4-imidazolecarboxamide. 1-(5'-Phosphoribosyl)-5-amino-4-(N-succinocarboxamide)-imidazole <=> Fumarate + 1-(5'-Phosphoribosyl)-5-amino-4-imidazolecarboxamide (R04559, EC 4.3.2.2). Catalysed by adenylosuccinate lyase: SS05631_c15910.
  1-(5'-Phosphoribosyl)-5-amino-4-imidazolecarboxamide <=> 1-(5'-Phosphoribosyl)-5-formamido-4-imidazolecarboxamide. 10-Formyltetrahydrofolate + 1-(5'-Phosphoribosyl)-5-amino-4-imidazolecarboxamide <=> Tetrahydrofolate + 1-(5'-Phosphoribosyl)-5-formamido-4-imidazolecarboxamide (R04560, EC 2.1.2.3). Catalysed by phosphoribosylaminoimidazolecarboxamide formyltransferase / IMP cyclohydrolase: SS05631_c37450.
  (2S,3S)-3-Hydroxy-2-methylbutanoyl-CoA <=> 2-Methylacetoacetyl-CoA. (2S,3S)-3-Hydroxy-2-methylbutanoyl-CoA + NAD+ <=> 2-Methylacetoacetyl-CoA + NADH + H+ (R04203, EC 1.1.1.35). Catalysed by 3-hydroxyacyl-CoA dehydrogenase / enoyl-CoA hydratase / 3-hydroxybutyryl-CoA epimerase: SS05631_c01580.
  (2S,3S)-3-Hydroxy-2-methylbutanoyl-CoA <=> 2-Methylbut-2-enoyl-CoA. (2S,3S)-3-Hydroxy-2-methylbutanoyl-CoA <=> 2-Methylbut-2-enoyl-CoA + H2O (R04204, EC 4.2.1.17). Catalysed by enoyl-CoA hydratase: SS05631_c41570; 3-hydroxyacyl-CoA dehydrogenase / enoyl-CoA hydratase / 3-hydroxybutyryl-CoA epimerase: SS05631_c01580.
  2-Octaprenyl-6-methoxy-1,4-benzoquinone <=> 2-Octaprenyl-3-methyl-6-methoxy-1,4-benzoquinone. 2-Octaprenyl-6-methoxy-1,4-benzoquinone + S-Adenosyl-L-methionine <=> 2-Octaprenyl-3-methyl-6-methoxy-1,4-benzoquinone + S-Adenosyl-L-homocysteine (R04990). Catalysed by demethylmenaquinone methyltransferase / 2-methoxy-6-polyprenyl-1,4-benzoquinol methylase: SS05631_c41550.
  2-Octaprenyl-3-methyl-5-hydroxy-6-methoxy-1,4-benzoquinone <=> Ubiquinone-8. 2-Octaprenyl-3-methyl-5-hydroxy-6-methoxy-1,4-benzoquinone + S-Adenosyl-L-methionine <=> Ubiquinone-8 + S-Adenosyl-L-homocysteine (R05614, EC 2.1.1.64). Catalysed by 2-polyprenyl-6-hydroxyphenyl methylase / 3-demethylubiquinone-9 3-methyltransferase: SS05631_c29940.
  Diplopterol <=> Squalene. Squalene + H2O <=> Diplopterol (R07323, EC 4.2.1.129). Catalysed by squalene-hopene/tetraprenyl-beta-curcumene cyclase: SS05631_a45190.
  dTDP-6-deoxy-beta-L-talose <=> dTDP-L-rhamnose (R10279, EC 5.1.3.25). Catalysed by dTDP-L-rhamnose 4-epimerase: SS05631_c31270.
  meso-2,3-Butanediol <=> (R)-Acetoin. meso-2,3-Butanediol + NAD+ <=> (R)-Acetoin + NADH + H+ (R10505, EC 1.1.1.-). Catalysed by meso-butanediol dehydrogenase / (S,S)-butanediol dehydrogenase / diacetyl reductase: SS05631_b51990.
  UDP-glucose <=> D-Glucose 1-phosphate. UTP + D-Glucose 1-phosphate <=> Diphosphate + UDP-glucose (R00289, EC 2.7.7.9). Catalysed by UTP--glucose-1-phosphate uridylyltransferase: SS05631_b55420, SS05631_c32730.
  D-Fructose <=> D-Fructose 6-phosphate. ATP + D-Fructose <=> ADP + D-Fructose 6-phosphate (R00760, EC 2.7.1.4). Catalysed by fructokinase: SS05631_c01180, SS05631_c33570.
  Sucrose <=> D-Fructose. Sucrose + H2O <=> D-Fructose + D-Glucose (R00801, EC 3.2.1.20, 3.2.1.26). Catalysed by alpha-glucosidase: SS05631_c03610, SS05631_c24750; beta-fructofuranosidase: SS05631_b60680.
  UDP-glucose <=> alpha,alpha'-Trehalose 6-phosphate. UDP-glucose + alpha-D-Glucose 6-phosphate <=> UDP + alpha,alpha'-Trehalose 6-phosphate (R02737, EC 2.4.1.15). Catalysed by trehalose 6-phosphate synthase: SS05631_a47770, SS05631_b52940.
  alpha,alpha'-Trehalose 6-phosphate <=> alpha,alpha-Trehalose. alpha,alpha'-Trehalose 6-phosphate + H2O <=> alpha,alpha-Trehalose + Orthophosphate (R02778, EC 3.1.3.12). Catalysed by trehalose 6-phosphate phosphatase: SS05631_a47780, SS05631_b52950.
  Links UDP-glucose and UDP-6-sulfoquinovose. UDP-glucose + Sulfite <=> UDP-6-sulfoquinovose + H2O (R05775, EC 3.13.1.1). Catalysed by UDP-sulfoquinovose synthase: SS05631_c31900.
  (S)-3-Methyl-2-oxopentanoic acid + Enzyme N6-(lipoyl)lysine <=> [Dihydrolipoyllysine-residue (2-methylpropanoyl)transferase] S-(2-methylbutanoyl)dihydrolipoyllysine + CO2 (R04225, EC 1.2.4.4). Catalysed by 2-oxoisovalerate dehydrogenase E1 component subunit alpha: SS05631_c27910; 2-oxoisovalerate dehydrogenase E1 component subunit beta: SS05631_c27920; 2-oxoisovalerate dehydrogenase E1 component: SS05631_b60470.
  Prephytoene diphosphate <=> all-trans-Phytoene + Diphosphate (R07270, EC 2.5.1.32). Catalysed by 15-cis-phytoene synthase: SS05631_c13270.
  Enzyme N6-(dihydrolipoyl)lysine + NAD+ <=> Enzyme N6-(lipoyl)lysine + NADH + H+ (R07618, EC 1.8.1.4). Catalysed by dihydrolipoyl dehydrogenase: SS05631_c12310, SS05631_c27940, SS05631_c34910.

Other genes on the map:
  SS05631_c06590: Pyruvate,phosphate dikinase [K01006; EC 2.7.9.1]
  SS05631_c09680: Phosphate:acyl-ACP acyltransferase PlsX [K03621; EC 2.3.1.274]
  SS05631_a43960: Sterol binding protein [K24843]

Name of this pathway: Biosynthesis of secondary metabolites - Sinorhizobium sp. CCBAU 05631
KEGG pathway sino01110

Modules complete in this genome:
  Valine/isoleucine biosynthesis, pyruvate => valine / 2-oxobutanoate => isoleucine (M00019)
  Cysteine biosynthesis, serine => cysteine (M00021)
  Shikimate pathway, phosphoenolpyruvate + erythrose-4P => chorismate (M00022)
  Tryptophan biosynthesis, chorismate => tryptophan (M00023)
  Phenylalanine biosynthesis, chorismate => phenylpyruvate => phenylalanine (M00024)
  C10-C20 isoprenoid biosynthesis, bacteria (M00364)
  Histidine biosynthesis, PRPP => histidine (M00026)
  Tyrosine biosynthesis, chorismate => arogenate => tyrosine (M00040)
  Glyoxylate cycle (M00012)
  Threonine biosynthesis, aspartate => homoserine => threonine (M00018)
  C5 isoprenoid biosynthesis, non-mevalonate pathway (M00096)
  Trehalose biosynthesis, D-glucose-1P => trehalose (M00565)
  Leucine biosynthesis, 2-oxoisovalerate => 2-oxoisocaproate (M00432)

Related pathways:
  Glycolysis / Gluconeogenesis; Citrate cycle (TCA cycle); Pentose phosphate pathway; Ascorbate and aldarate metabolism; Ubiquinone and other terpenoid-quinone biosynthesis; Arginine biosynthesis; Purine metabolism; Alanine, aspartate and glutamate metabolism; Glycine, serine and threonine metabolism; Monobactam biosynthesis; Cysteine and methionine metabolism; Valine, leucine and isoleucine degradation; Valine, leucine and isoleucine biosynthesis; Lysine biosynthesis; Carbapenem biosynthesis; Histidine metabolism; Tryptophan metabolism; Phenylalanine, tyrosine and tryptophan biosynthesis; Novobiocin biosynthesis; Phosphonate and phosphinate metabolism; Cyanoamino acid metabolism; Starch and sucrose metabolism; Streptomycin biosynthesis; Polyketide sugar unit biosynthesis; Glycerophospholipid metabolism; Glyoxylate and dicarboxylate metabolism; Butanoate metabolism; Riboflavin metabolism; Pantothenate and CoA biosynthesis; Porphyrin metabolism; Terpenoid backbone biosynthesis; Carotenoid biosynthesis; Sesquiterpenoid and triterpenoid biosynthesis; Biosynthesis of various plant secondary metabolites
